# Phosphotransferase system (PTS) - Pseudomonas putida KT2440
KEGG pathway ppu02060
Organism: Pseudomonas putida KT2440 (Prokaryotes > Bacteria > other Gammaproteobacteria > Pseudomonas)
Derived from the reference map by orthology, which does not show that the pathway is active here.
Class: Environmental Information Processing > Membrane transport

The phosphoenolpyruvate (PEP)-dependent phosphotransferase system (PTS) is a major mechanism used by bacteria for uptake of carbohydrates, particularly hexoses, hexitols, and disaccharides, where the source of energy is from PEP. The PTS consists of two general components, enzyme I (EI) and histidine phosphocarrier protein (HPr), and of membrane-bound sugar specific permeases (enzymes II). Each enzyme II (EII) complex consists of one or two hydrophobic integral membrane domains (domains C and D) and two hydrophilic domains (domains A and B). EII complexes may exist as distinct proteins or as a single multidomain protein. The PTS catalyzes the uptake of carbohydrates and their conversion into their respective phosphoesters during transport. There are four successive phosphoryl transfers in the PTS. Initial autophosphorylation of EI, using PEP as a substrate, is followed by transfer of the phosphoryl group from EI to HPr. EIIA catalyzes the self-phosphoryl transfer from HPr after which the phosphoryl group is transferred to histidine or cysteine residues of EIIB. The sugar is transported through the membrane-bound EIIC and is phosphorylated by the appropriate sugar-specific EIIB.

Interactions and regulation:
fruB activates fruA by phosphorylation.
fruK is linked to D-Fructose 1,6-bisphosphate (relation type not given).
ptsP activates ptsH by phosphorylation.
ptsH activates ptsN by phosphorylation.
Nitrogen is linked to ptsN (relation type not given).

Genes:
fruB (PP_0793): Phosphotransferase system, fructose-specific EI/HPr/EIIA components [K23993; EC 2.7.3.9, 2.7.1.202]
fruA (PP_0795): fructose PTS permease - IIBC component [K02770; EC 2.7.1.202]
fruK (PP_0794): 1-phosphofructokinase monomer [K00882; EC 2.7.1.56]
ptsP (PP_5145): phosphoenolpyruvate-dependent regulator (with NPR and NTR proteins) [K08484; EC 2.7.3.9]
ptsH (PP_0948): Phosphocarrier protein HPr [K08485]
ptsN (PP_0950): phosphotransferase system enzyme IIA, regulation of potassium transport [K02806; EC 2.7.1.-]
